GintestinalisAssemblageBGS (maureencarey/paradigm): Alanine and Aspartate Metabolism
Organism: an organism or community that the file does not name
4 reactions and 5 genes.
The model file names no subsystems; reactions are grouped by the subsystem or pathway that their identifiers have in BiGG, VMH, KEGG or MetaCyc, so a group may be only a fragment of its pathway.

- 2-Oxoglutarate + L-Alanine => L-Glutamate + Pyruvate in the cytoplasm. L-alanine transaminase (EC 2.6.1.2), encoded by GL50581_2957-t26_1-p1 or GL50581_499-t26_1-p1.
- L-Asparagine + H2O => L-Aspartate + Ammonium in the cytoplasm. L-asparaginase (EC 3.5.1.1, 3.5.5.4, 3.5.1.38), encoded by GL50581_1474-t26_1-p1 or GL50581_1484-t26_1-p1.
- 2-Oxoglutarate + L-Aspartate => L-Glutamate + Oxaloacetate in the cytoplasm. Aspartate transaminase (EC 2.6.1.1), encoded by GL50581_2893-t26_1-p1 or GL50581_2957-t26_1-p1.
- L-Alanine + Oxaloacetate => L-Aspartate + Pyruvate in the cytoplasm. E L-alanine-alpha-keto acid aminotransferase (EC 2.6.1.12), no gene assigned.